Anaplerotic Reactions in Olsenella umbonata DSM 22620
Subsystem of EMBL GEMs Olsenella umbonata DSM 22620, a genome-scale metabolic model of Olsenella umbonata DSM 22620. It holds 5 reactions and 5 genes.
The model file names no subsystems; reactions are grouped by the subsystem or pathway that their identifiers have in BiGG, VMH, KEGG or MetaCyc, so a group may be only a fragment of its pathway.

1. Malic enzyme (NAD), EC 1.1.1.39
   L-Malate + Nicotinamide adenine dinucleotide -> CO2 + Nicotinamide adenine dinucleotide - reduced + Pyruvate  (cytosol)
   Genes: WP_090861265.1

2. Malic enzyme (NADP), EC 1.1.1.40
   L-Malate + Nicotinamide adenine dinucleotide phosphate -> CO2 + Nicotinamide adenine dinucleotide phosphate - reduced + Pyruvate  (cytosol)
   Genes: WP_090861265.1

3. Inorganic diphosphatase, EC 3.6.1.1
   H2O + Diphosphate -> H+ + 2 Phosphate  (cytosol)
   Genes: WP_090863189.1 or WP_090863887.1

4. Phosphoenolpyruvate carboxylase, EC 4.1.1.31
   CO2 + H2O + Phosphoenolpyruvate -> H+ + Oxaloacetate + Phosphate  (cytosol)
   Genes: WP_090864257.1

5. Phosphoenolpyruvate carboxykinase, EC 4.1.1.49
   ATP + Oxaloacetate -> ADP + CO2 + Phosphoenolpyruvate  (cytosol)
   Genes: WP_090862197.1

Genes: WP_090861265.1, WP_090863189.1, WP_090863887.1, WP_090864257.1, WP_090862197.1